A KEGG organism pathway
Organism: Streptococcus thermophilus ND03 (Prokaryotes > Bacteria > Bacilli > Streptococcus)
Derived from the reference map by orthology, which does not show that the pathway is active here.

[Reaction sequence 1 (genes listed for only part of it)]
(1) Malonyl-[acyl-carrier protein] => Malonyl-[acp] methyl ester. Reaction R09543. No gene is listed for this step.
(2) Malonyl-[acp] methyl ester => 3-Ketoglutaryl-[acp] methyl ester. Malonyl-[acp] methyl ester + Malonyl-[acyl-carrier protein] <=> 3-Ketoglutaryl-[acp] methyl ester + CO2 + Acyl-carrier protein (R10115, EC 2.3.1.179). Catalysed by 3-oxoacyl-[acyl-carrier-protein] synthase II: STND_0379.
(3) 3-Ketoglutaryl-[acp] methyl ester => 3-Hydroxyglutaryl-[acp] methyl ester. 3-Ketoglutaryl-[acp] methyl ester + NADPH + H+ <=> 3-Hydroxyglutaryl-[acp] methyl ester + NADP+ (R10116, EC 1.1.1.100). Catalysed by 3-oxoacyl-[acyl-carrier protein] reductase: STND_0378.
(4) 3-Hydroxyglutaryl-[acp] methyl ester => Enoylglutaryl-[acp] methyl ester. 3-Hydroxyglutaryl-[acp] methyl ester <=> Enoylglutaryl-[acp] methyl ester + H2O (R10117, EC 4.2.1.59). Catalysed by 3-hydroxyacyl-[acyl-carrier-protein] dehydratase: STND_0381.
(5) Enoylglutaryl-[acp] methyl ester => Glutaryl-[acp] methyl ester. Reaction R10118. No gene is listed for this step.
(6) Glutaryl-[acp] methyl ester => 3-Ketopimeloyl-[acp] methyl ester. Glutaryl-[acp] methyl ester + Malonyl-[acyl-carrier protein] <=> 3-Ketopimeloyl-[acp] methyl ester + CO2 + Acyl-carrier protein (R10119, EC 2.3.1.179). Catalysed by 3-oxoacyl-[acyl-carrier-protein] synthase II: STND_0379.
(7) 3-Ketopimeloyl-[acp] methyl ester => 3-Hydroxypimeloyl-[acp] methyl ester. 3-Ketopimeloyl-[acp] methyl ester + NADPH + H+ <=> 3-Hydroxypimeloyl-[acp] methyl ester + NADP+ (R10120, EC 1.1.1.100). Catalysed by 3-oxoacyl-[acyl-carrier protein] reductase: STND_0378.
(8) 3-Hydroxypimeloyl-[acp] methyl ester => Enoylpimeloyl-[acp] methyl ester. 3-Hydroxypimeloyl-[acp] methyl ester <=> Enoylpimeloyl-[acp] methyl ester + H2O (R10121, EC 4.2.1.59). Catalysed by 3-hydroxyacyl-[acyl-carrier-protein] dehydratase: STND_0381.
(9) Enoylpimeloyl-[acp] methyl ester => Pimeloyl-[acyl-carrier protein] methyl ester. Reaction R10122. No gene is listed for this step.
(10) Pimeloyl-[acyl-carrier protein] methyl ester => Pimeloyl-[acyl-carrier protein]. Reaction R09725. No gene is listed for this step.

[Further reactions]
* Biotin => Biotinyl-5'-AMP. ATP + Biotin <=> Diphosphate + Biotinyl-5'-AMP (R01074, EC 6.3.4.15). Catalysed by BirA family transcriptional regulator, biotin operon repressor / biotin---[acetyl-CoA-carboxylase] ligase: STND_1099.
* Biotinyl-5'-AMP => Holo-[carboxylase]. Biotinyl-5'-AMP + Apo-[carboxylase] <=> AMP + Holo-[carboxylase] (R05145, EC 6.3.4.15). Catalysed by BirA family transcriptional regulator, biotin operon repressor / biotin---[acetyl-CoA-carboxylase] ligase: STND_1099.

This pathway is Biotin metabolism - Streptococcus thermophilus ND03.
KEGG pathway stn00780
Class: Metabolism > Metabolism of cofactors and vitamins
